pyrimidine deoxyribonucleotides de novo biosynthesis II in an organism or community that the file does not name
Subsystem of GCA_001314995.1 (dienerlab/2026_strain_course), a genome-scale metabolic model of an organism or community that the file does not name. It holds 35 reactions and 7 genes.

1. NAD+ phosphohydrolase, EC 3.6.1.23, 3.6.1.9
   H2O + NAD -> 2 H+ + AMP + Nicotinamide ribonucleotide  (cytosol)
   Genes: CP012938_1_1726 or CP012938_1_3534
   KEGG R00103; MetaNetX MNXR101861

2. ATP:2'-deoxy-5-hydroxymethylcytidine-5'-diphosphate phosphotransferase, EC 2.7.4.6
   ATP + 2'-Deoxy-5-hydroxymethylcytidine-5'-diphosphate <-> ADP + 2'-Deoxy-5-hydroxymethylcytidine-5'-triphosphate  (cytosol)
   Genes: CP012938_1_3969
   KEGG R00139; MetaNetX MNXR106405

3. ATP:UDP phosphotransferase, EC 2.7.4.6
   ATP + UDP <-> ADP + UTP  (cytosol)
   Genes: CP012938_1_3969
   KEGG R00156; MetaNetX MNXR101935

4. Uridine triphosphate pyrophosphohydrolase, EC 3.6.1.23, 3.6.1.9
   H2O + UTP -> 2 H+ + PPi + UMP  (cytosol)
   Genes: CP012938_1_1726 or CP012938_1_3534
   KEGG R00662; MetaNetX MNXR102055

5. Anaerobic Uridine desoxribonucleotide-triphosphate reductase, EC 1.1.98.6
   H+ + UTP + Formate -> CO2 + H2O + dUTP  (cytosol)
   Genes: CP012938_1_1940

6. dUTP nucleotidohydrolase, EC 3.6.1.23, 3.6.1.9
   H2O + dUTP -> 2 H+ + PPi + dUMP  (cytosol)
   Genes: CP012938_1_1726 or CP012938_1_3534
   KEGG R02100; MetaNetX MNXR97822

7. 5,10-Methylenetetrahydrofolate:dUMP C-methyltransferase, EC 2.1.1.45
   5-10-Methylenetetrahydrofolate + dUMP -> Dihydrofolate + dTMP  (cytosol)
   Genes: CP012938_1_2040
   KEGG R02101; MetaNetX MNXR104889

8. TMDSf, EC 2.1.1.45
   5-10-Methylenetetrahydrofolate + dUMP + FMNH2 <-> H+ + FMN + Tetrahydrofolate + dTMP  (cytosol)
   Genes: CP012938_1_2040

9. ATP:dUDP phosphotransferase, EC 2.7.4.6
   ATP + dUDP <-> ADP + dUTP  (cytosol)
   Genes: CP012938_1_3969
   KEGG R02331; MetaNetX MNXR101938

10. FAD nucleotidohydrolase, EC 3.6.1.23, 3.6.1.9
   H2O + FAD -> 2 H+ + AMP + FMN  (cytosol)
   Genes: CP012938_1_1726 or CP012938_1_3534
   KEGG R00160; MetaNetX MNXR99209

11. UDP-glucose glucophosphohydrolase, EC 3.6.1.23, 3.6.1.9
   H2O + UDP-glucose -> 2 H+ + UMP + Glucose-1-phosphate  (cytosol)
   Genes: CP012938_1_1726 or CP012938_1_3534
   MetaNetX MNXR105070

12. ATP:GDP phosphotransferase, EC 2.7.4.6
   ATP + GDP <-> ADP + GTP  (cytosol)
   Genes: CP012938_1_3969
   KEGG R00330; MetaNetX MNXR96119

13. ATP:nucleoside-diphosphate phosphotransferase, EC 2.7.4.6
   ATP + NDP <-> ADP + NTP  (cytosol)
   Genes: CP012938_1_3969
   KEGG R00331; MetaNetX MNXR106478

14. GTP diphosphohydrolase (diphosphate-forming), EC 3.6.1.23, 3.6.1.9
   H2O + GTP -> 2 H+ + PPi + GMP  (cytosol)
   Genes: CP012938_1_1726 or CP012938_1_3534
   KEGG R00426; MetaNetX MNXR102052

15. 3'-phosphoadenylyl-sulfate sulfohydrolase, EC 3.6.1.23, 3.6.1.9
   H2O + 3-phosphoadenylylsulfate -> 2 H+ + Adenosine 3-5-bisphosphate + Sulfate  (cytosol)
   Genes: CP012938_1_1726 or CP012938_1_3534
   KEGG R00507; MetaNetX MNXR102378

16. ATP:CDP phosphotransferase, EC 2.7.4.6
   ATP + CDP <-> ADP + CTP  (cytosol)
   Genes: CP012938_1_3969
   KEGG R00570; MetaNetX MNXR101936

17. Anaerobic Cytosine desoxribonucleotide-triphosphate reductase, EC 1.1.98.6
   H+ + Formate + CTP -> CO2 + H2O + dCTP  (cytosol)
   Genes: CP012938_1_1940

18. ATP:dCDP phosphotransferase, EC 2.7.4.6
   ATP + dCDP <-> ADP + dCTP  (cytosol)
   Genes: CP012938_1_3969
   KEGG R02326; MetaNetX MNXR101939

19. ATP:IDP phosphotransferase, EC 2.7.4.6
   ATP + IDP <-> ADP + ITP  (cytosol)
   Genes: CP012938_1_3969
   KEGG R00722; MetaNetX MNXR101941

20. Inosine 5'-triphosphate pyrophosphohydrolase, EC 3.6.1.23, 3.6.1.9
   H2O + ITP -> 2 H+ + PPi + IMP  (cytosol)
   Genes: CP012938_1_1726 or CP012938_1_3534
   KEGG R00720; MetaNetX MNXR102056

21. ATP:dADP phosphotransferase, EC 2.7.4.6
   ATP + dADP <-> ADP + dATP  (cytosol)
   Genes: CP012938_1_3969
   KEGG R01137; MetaNetX MNXR101940

22. ATP:dTDP phosphotransferase, EC 2.7.4.6
   ATP + dTDP <-> ADP + TTP  (cytosol)
   Genes: CP012938_1_3969
   KEGG R02093; MetaNetX MNXR101937

23. XTP pyrophosphohydrolase, EC 3.6.1.23, 3.6.1.9
   H2O + XTP -> 2 H+ + PPi + XMP  (cytosol)
   Genes: CP012938_1_1726 or CP012938_1_3534
   KEGG R02720; MetaNetX MNXR102051

24. Deamino-NAD+ nucleotidohydrolase, EC 3.6.1.23, 3.6.1.9
   H2O + Deamido-NAD -> 2 H+ + AMP + Nicotinate ribonucleotide  (cytosol)
   Genes: CP012938_1_1726 or CP012938_1_3534
   KEGG R03004; MetaNetX MNXR97624

25. Dephospho-CoA nucleotidohydrolase, EC 3.6.1.23, 3.6.1.9
   H2O + Dephospho-CoA -> 2 H+ + AMP + Phosphopantetheine  (cytosol)
   Genes: CP012938_1_1726 or CP012938_1_3534
   KEGG R03036; MetaNetX MNXR97763

26. ATP:dIDP phosphotransferase, EC 2.7.4.6
   ATP + dIDP <-> ADP + dITP  (cytosol)
   Genes: CP012938_1_3969
   KEGG R03530; MetaNetX MNXR101934

27. 2'-Deoxyinosine-5'-triphosphate pyrophosphohydrolase, EC 3.6.1.23, 3.6.1.9
   H2O + dITP -> 2 H+ + PPi + dIMP  (cytosol)
   Genes: CP012938_1_1726 or CP012938_1_3534
   KEGG R03531; MetaNetX MNXR102050

28. Dinucleotide nucleotidohydrolase, EC 3.6.1.23, 3.6.1.9
   H2O + Dinucleotide -> 2 Mononucleotide  (cytosol)
   Genes: CP012938_1_1726 or CP012938_1_3534
   KEGG R00056; MetaNetX MNXR106363

29. ATP:deoxynucleoside-phosphate phosphotransferase, EC 2.7.4.25, 2.7.4.14, 2.7.4.13
   ATP + Deoxynucleoside phosphate <-> ADP + Deoxynucleoside diphosphate  (cytosol)
   Genes: CP012938_1_2062

30. inosine triphosphate pyrophosphatase, EC 3.6.1.23, 3.6.1.9
   H2O + 6-Thioinosine-5'-triphosphate -> H+ + PPi + 6-Thioinosine 5'-monophosphate  (cytosol)
   Genes: CP012938_1_1726 or CP012938_1_3534
   KEGG R08243; MetaNetX MNXR111800

31. Anaerobic Adenosine desoxribonucleotide-triphosphate reductase, EC 1.1.98.6
   H+ + ATP + Formate -> CO2 + H2O + dATP  (cytosol)
   Genes: CP012938_1_1940

32. Anaerobic Guanine desoxribonucleotide-triphosphate reductase, EC 1.1.98.6
   H+ + Formate + GTP -> CO2 + H2O + dGTP  (cytosol)
   Genes: CP012938_1_1940

33. 2'-Deoxyguanosine 5'-triphosphate diphosphohydrolase, EC 3.6.1.23, 3.6.1.9
   H2O + dGTP -> 2 H+ + PPi + dGMP  (cytosol)
   Genes: CP012938_1_1726 or CP012938_1_3534
   KEGG R01855; MetaNetX MNXR102049

34. ATP:(d)GMP phosphotransferase, EC 2.7.4.8
   H+ + ATP + dGMP <-> ADP + dGDP  (cytosol)
   Genes: CP012938_1_1924
   KEGG R02090; MetaNetX MNXR97320

35. ATP:dGDP phosphotransferase, EC 2.7.4.6
   ATP + dGDP <-> ADP + dGTP  (cytosol)
   Genes: CP012938_1_3969
   KEGG R01857; MetaNetX MNXR96118